Prokaryote_Universal (emmamglass/reconstructor): vindoline and vinblastine biosynthesis
Organism: an organism or community that the file does not name
9 reactions.
The model file names no subsystems; reactions are grouped by the subsystem or pathway that their identifiers have in BiGG, VMH, KEGG or MetaCyc, so a group may be only a fragment of its pathway.

1. RXN-8201 (rxn24682_c)
   Vindoline + Catharanthine <=> alpha-3',4'-anhydrovinblastine  (cytosol)

2. RXN-12023 (rxn22319_c)
   H2O + alpha-3',4'-anhydrovinblastine <=> Vinblastine  (cytosol)

3. rxn43447_c
   O2 + Vinblastine <=> H2O + Vincristine  (cytosol)

4. RXN-8201 (rxn24683_c)
   Vindoline + Catharanthine <=> alpha-3',4'-anhydrovinblastine  (cytosol)

5. rxn40662_c, EC 1.14.14.50
   O2 + 16-Methoxytabersonine + Red-NADPH-Hemoprotein-Reductases <=> H2O + H+ + Flavin + (3R)-3-hydroxy-16-methoxy-1,2-didehydro-2,3-dihydrotabersonine  (cytosol)

6. rxn42925_c
   O2 + Tabersonine + Red-NADPH-Hemoprotein-Reductases <=> H2O + H+ + Flavin + (3R)-3-hydroxy-1,2-didehydro-2,3-dihydrotabersonine  (cytosol)

7. rxn40762_c, EC 2.1.1.99
   S-Adenosyl-L-methionine + (3R)-3-hydroxy-2,3-dihydrotabersonine <=> S-Adenosyl-homocysteine + H+ + desacetoxyvindorosine  (cytosol)

8. rxn41690_c
   O2 + 2-Oxoglutarate + desacetoxyvindorosine <=> CO2 + Succinate + deacetylvindorosine  (cytosol)

9. rxn48393_c
   Acetyl-CoA + deacetylvindorosine <=> CoA + vindorosine  (cytosol)